SRR9275297.asm1 (Gibbons-Lab/2021_microbiome_course_data): Membrane Lipid Metabolism
Organism: an organism or community that the file does not name
34 reactions and 4 genes.
The model file names no subsystems; reactions are grouped by the subsystem or pathway that their identifiers have in BiGG, VMH, KEGG or MetaCyc, so a group may be only a fragment of its pathway.

1. Acetyl-CoA C-acyltransferase (hexanoyl-CoA) (r) (ACACT3r), EC 2.3.1.9
   Acetyl-CoA + Hexanoyl-CoA (n-C6:0CoA) <=> 3-Oxooctanoyl-CoA + Coenzyme A  (cytosol)
   MetaNetX MNXR95197

2. 3-hydroxyacyl-CoA dehydrogenase (3-oxooctanoyl-CoA) (HACD3), EC 1.1.1.211, 1.1.1.35
   3-Oxooctanoyl-CoA + H+ + Nicotinamide adenine dinucleotide - reduced <=> (S)-3-Hydroxyoctanoyl-CoA + Nicotinamide adenine dinucleotide  (cytosol)
   Genes: k141_23_69
   Rhea 31195, 31196; KEGG R04745; MetaNetX MNXR100544

3. 3-hydroxyacyl-CoA dehydratase (3-hydroxyoctanoyl-CoA) (ECOAH3), EC 4.2.1.17, 4.2.1.74
   (S)-3-Hydroxyoctanoyl-CoA <=> H2O + Trans-Oct-2-enoyl-CoA  (cytosol)
   Genes: k141_23_69
   Rhea 31199, 31200; KEGG R04746; MetaNetX MNXR97888

4. Acyl-CoA dehydrogenase (octanoyl-CoA) (ACOAD3f), EC 1.3.3.6, 1.3.8.7, 1.3.8.8, 1.3.99.-, 1.3.99.3
   Flavin adenine dinucleotide oxidized + Octanoyl-CoA (n-C8:0CoA) <=> Flavin adenine dinucleotide reduced + Trans-Oct-2-enoyl-CoA  (cytosol)
   Rhea 30943, 30944; KEGG R03777; MetaNetX MNXR95304

5. 3-hydroxyacyl-CoA dehydrogenase (3-oxooctanoyl-CoA) (HACD3i), EC 1.1.1.211, 1.1.1.35
   (S)-3-Hydroxyoctanoyl-CoA + Nicotinamide adenine dinucleotide => 3-Oxooctanoyl-CoA + H+ + Nicotinamide adenine dinucleotide - reduced  (cytosol)
   Genes: k141_23_69
   Rhea 31195, 31196; KEGG R04745; MetaNetX MNXR100544

6. Acetyl-CoA C-acyltransferase (octanoyl-CoA) (r) (ACACT4r), EC 2.3.1.16, 2.3.1.9
   Acetyl-CoA + Octanoyl-CoA (n-C8:0CoA) <=> 3-Oxodecanoyl-CoA + Coenzyme A  (cytosol)
   Rhea 31087, 31088; KEGG R03778; MetaNetX MNXR95198

7. 3-hydroxyacyl-CoA dehydrogenase (3-oxodecanoyl-CoA) (HACD4), EC 1.1.1.211, 1.1.1.35
   3-Oxodecanoyl-CoA + H+ + Nicotinamide adenine dinucleotide - reduced <=> (S)-3-Hydroxydecanoyl-CoA + Nicotinamide adenine dinucleotide  (cytosol)
   Genes: k141_23_69
   Rhea 31187, 31188; KEGG R04743; MetaNetX MNXR100545

8. 3-hydroxyacyl-CoA dehydratase (3-hydroxydecanoyl-CoA) (ECOAH4), EC 4.2.1.17, 4.2.1.74
   (S)-3-Hydroxydecanoyl-CoA <=> Trans-Dec-2-enoyl-CoA + H2O  (cytosol)
   Genes: k141_23_69
   Rhea 31191, 31192; KEGG R04744; MetaNetX MNXR97889

9. 3-hydroxyacyl-CoA dehydrogenase (3-oxodecanoyl-CoA) (HACD4i), EC 1.1.1.211, 1.1.1.35
   (S)-3-Hydroxydecanoyl-CoA + Nicotinamide adenine dinucleotide => 3-Oxodecanoyl-CoA + H+ + Nicotinamide adenine dinucleotide - reduced  (cytosol)
   Genes: k141_23_69
   Rhea 31187, 31188; KEGG R04743; MetaNetX MNXR100545

10. Acetyl-CoA carboxylase (ACCOAC), EC 6.4.1.2
   Acetyl-CoA + ATP + Bicarbonate => ADP + H+ + Malonyl CoA + Phosphate  (cytosol)
   Genes: k141_1_10 or k141_1_9 or (k141_1_10 and k141_1_9)
   Rhea 11308, 11309; KEGG R00742; MetaNetX MNXR95219

11. Malonyl-CoA-ACP transacylase (MCOATA), EC 2.3.1.-, 2.3.1.0, 2.3.1.39, 2.3.1.85, 2.3.1.86
   Acyl carrier protein + Malonyl CoA <=> Coenzyme A + Malonyl-[acyl-carrier protein]  (cytosol)
   Genes: k141_1_8
   KEGG R01626; MetaNetX MNXR101421

12. 3-cis-2-trans-enoyl-CoA isomerase (CTECOAI6), EC 5.3.3.8
   Tetradecenoyl-CoA (n-C14:1CoA) <=> Trans-Tetradec-2-enoyl-CoA  (cytosol)
   Genes: k141_23_69
   MetaNetX MNXR96940

13. 3-hydroxyacyl-CoA dehydratase (3-hydroxytetradecanoyl-CoA) (ECOAH6), EC 4.2.1.17, 4.2.1.74
   (S)-3-Hydroxytetradecanoyl-CoA <=> H2O + Trans-Tetradec-2-enoyl-CoA  (cytosol)
   Genes: k141_23_69
   Rhea 31171, 31172; KEGG R04740; MetaNetX MNXR97891

14. 3-cis-2-trans-enoyl-CoA isomerase (CTECOAI7), EC 5.3.3.8
   Hexadecenoyl-CoA (n-C16:1CoA) <=> Trans-Hexadec-2-enoyl-CoA  (cytosol)
   Genes: k141_23_69
   MetaNetX MNXR96941

15. 3-hydroxyacyl-CoA dehydratase (3-hydroxyhexadecanoyl-CoA) (ECOAH7), EC 4.2.1.17, 4.2.1.74
   (S)-3-Hydroxyhexadecanoyl-CoA <=> H2O + Trans-Hexadec-2-enoyl-CoA  (cytosol)
   Genes: k141_23_69
   Rhea 31163, 31164; KEGG R04738; MetaNetX MNXR97892

16. 3-cis-2-trans-enoyl-CoA isomerase (CTECOAI8), EC 5.3.3.8
   Octadecenoyl-CoA (n-C18:1CoA) <=> Trans-Octadec-2-enoyl-CoA  (cytosol)
   Genes: k141_23_69
   MetaNetX MNXR96942

17. 3-hydroxyacyl-CoA dehydratase (3-hydroxyoctadecanoyl-CoA) (ECOAH8), EC 4.2.1.134, 4.2.1.17
   (S)-3-Hydroxyoctadecanoyl-CoA <=> H2O + Trans-Octadec-2-enoyl-CoA  (cytosol)
   Genes: k141_23_69
   MetaNetX MNXR97893

18. 3-hydroxyacyl-CoA dehydrogenase (3-hydroxyacyl-CoA dehydrogenase (3-oxovaleryl-CoA)) (HVCD)
   3-Ocopentanoyl-CoA + H+ + Nicotinamide adenine dinucleotide - reduced <=> 3-Hydroxypentoyl-CoA + Nicotinamide adenine dinucleotide  (cytosol)
   Genes: k141_23_69
   MetaNetX MNXR100745

19. 3-hydroxyacyl-CoA dehydratase (3-hydroxypentanoyl-CoA) (VECOAH)
   3-Hydroxypentoyl-CoA <=> H2O + Pent-2-enoyl-CoA  (cytosol)
   Genes: k141_23_69
   MetaNetX MNXR105198

20. 3-hydroxyacyl-CoA dehydratase (3-hydroxybutanoyl-CoA) (ECOAH1), EC 4.2.1.150, 4.2.1.17, 4.2.1.55
   (S)-3-Hydroxybutanoyl-CoA <=> Crotonoyl-CoA + H2O  (cytosol)
   Genes: k141_23_69
   Rhea 26558, 26559; KEGG R03026; MetaNetX MNXR97883

21. 3-hydroxyacyl-CoA dehydratase (3-hydroxyhexanoyl-CoA) (ECOAH2), EC 4.2.1.17, 4.2.1.74
   (S)-3-Hydroxyhexanoyl-CoA <=> H2O + Trans-Hex-2-enoyl-CoA  (cytosol)
   Genes: k141_23_69
   Rhea 30547, 30548; KEGG R04749; MetaNetX MNXR97886

22. 3-hydroxyacyl-CoA dehydratase (3-hydroxydodecanoyl-CoA) (ECOAH5), EC 4.2.1.17, 4.2.1.74
   (S)-3-Hydroxydodecanoyl-CoA <=> Trans-Dodec-2-enoyl-CoA + H2O  (cytosol)
   Genes: k141_23_69
   Rhea 31075, 31076; KEGG R04170; MetaNetX MNXR97890

23. 3-hydroxyacyl-CoA dehydrogenase (acetoacetyl-CoA) (HACD1), EC 1.1.1.35
   Acetoacetyl-CoA + H+ + Nicotinamide adenine dinucleotide - reduced <=> (S)-3-Hydroxybutanoyl-CoA + Nicotinamide adenine dinucleotide  (cytosol)
   Genes: k141_23_69
   Rhea 30799, 30800; KEGG R01975; MetaNetX MNXR100541

24. 3-hydroxyacyl-CoA dehydrogenase (acetoacetyl-CoA) (HACD1i), EC 1.1.1.35
   (S)-3-Hydroxybutanoyl-CoA + Nicotinamide adenine dinucleotide => Acetoacetyl-CoA + H+ + Nicotinamide adenine dinucleotide - reduced  (cytosol)
   Genes: k141_23_69
   Rhea 30799, 30800; KEGG R01975; MetaNetX MNXR100541

25. 3-hydroxyacyl-CoA dehydrogenase (3-oxohexanoyl-CoA) (HACD2), EC 1.1.1.211, 1.1.1.35
   3-Oxohexanoyl-CoA + H+ + Nicotinamide adenine dinucleotide - reduced <=> (S)-3-Hydroxyhexanoyl-CoA + Nicotinamide adenine dinucleotide  (cytosol)
   Genes: k141_23_69
   Rhea 31143, 31144; KEGG R04748; MetaNetX MNXR100543

26. 3-hydroxyacyl-CoA dehydrogenase (3-oxohexanoyl-CoA) (HACD2i), EC 1.1.1.211, 1.1.1.35
   (S)-3-Hydroxyhexanoyl-CoA + Nicotinamide adenine dinucleotide => 3-Oxohexanoyl-CoA + H+ + Nicotinamide adenine dinucleotide - reduced  (cytosol)
   Genes: k141_23_69
   Rhea 31143, 31144; KEGG R04748; MetaNetX MNXR100543

27. 3-hydroxyacyl-CoA dehydrogenase (3-oxododecanoyl-CoA) (HACD5), EC 1.1.1.211, 1.1.1.35
   3-Oxododecanoyl-CoA + H+ + Nicotinamide adenine dinucleotide - reduced <=> (S)-3-Hydroxydodecanoyl-CoA + Nicotinamide adenine dinucleotide  (cytosol)
   Genes: k141_23_69
   Rhea 31179, 31180; KEGG R04741; MetaNetX MNXR100546

28. 3-hydroxyacyl-CoA dehydrogenase (3-oxododecanoyl-CoA) (HACD5i), EC 1.1.1.211, 1.1.1.35
   (S)-3-Hydroxydodecanoyl-CoA + Nicotinamide adenine dinucleotide => 3-Oxododecanoyl-CoA + H+ + Nicotinamide adenine dinucleotide - reduced  (cytosol)
   Genes: k141_23_69
   Rhea 31179, 31180; KEGG R04741; MetaNetX MNXR100546

29. 3-hydroxyacyl-CoA dehydrogenase (3-oxotetradecanoyl-CoA) (HACD6), EC 1.1.1.211, 1.1.1.35
   3-Oxotetradecanoyl-CoA + H+ + Nicotinamide adenine dinucleotide - reduced <=> (S)-3-Hydroxytetradecanoyl-CoA + Nicotinamide adenine dinucleotide  (cytosol)
   Genes: k141_23_69
   Rhea 31167, 31168; KEGG R04739; MetaNetX MNXR100547

30. 3-hydroxyacyl-CoA dehydrogenase (3-oxotetradecanoyl-CoA) (HACD6i), EC 1.1.1.211, 1.1.1.35
   (S)-3-Hydroxytetradecanoyl-CoA + Nicotinamide adenine dinucleotide => 3-Oxotetradecanoyl-CoA + H+ + Nicotinamide adenine dinucleotide - reduced  (cytosol)
   Genes: k141_23_69
   Rhea 31167, 31168; KEGG R04739; MetaNetX MNXR100547

31. 3-hydroxyacyl-CoA dehydrogenase (3-oxohexadecanoyl-CoA) (HACD7), EC 1.1.1.211, 1.1.1.35
   3-Oxohexadecanoyl-CoA + H+ + Nicotinamide adenine dinucleotide - reduced <=> (S)-3-Hydroxyhexadecanoyl-CoA + Nicotinamide adenine dinucleotide  (cytosol)
   Genes: k141_23_69
   Rhea 31159, 31160; KEGG R04737; MetaNetX MNXR100548

32. 3-hydroxyacyl-CoA dehydrogenase (3-oxohexadecanoyl-CoA) (HACD7i), EC 1.1.1.211, 1.1.1.35
   (S)-3-Hydroxyhexadecanoyl-CoA + Nicotinamide adenine dinucleotide => 3-Oxohexadecanoyl-CoA + H+ + Nicotinamide adenine dinucleotide - reduced  (cytosol)
   Genes: k141_23_69
   Rhea 31159, 31160; KEGG R04737; MetaNetX MNXR100548

33. 3-hydroxyacyl-CoA dehydrogenase (3-oxooctadecanoyl-CoA), peroxisomal (HACD8), EC 1.1.1.35
   3-Oxooctadecanoyl-CoA + H+ + Nicotinamide adenine dinucleotide - reduced <=> (S)-3-Hydroxyoctadecanoyl-CoA + Nicotinamide adenine dinucleotide  (cytosol)
   Genes: k141_23_69
   MetaNetX MNXR100549

34. 3-hydroxyacyl-CoA dehydrogenase (3-oxooctadecanoyl-CoA) (HACD8i), EC 1.1.1.35
   (S)-3-Hydroxyoctadecanoyl-CoA + Nicotinamide adenine dinucleotide => 3-Oxooctadecanoyl-CoA + H+ + Nicotinamide adenine dinucleotide - reduced  (cytosol)
   Genes: k141_23_69
   MetaNetX MNXR100549